# Cardiolipin Biosynthesis CL(12:0/a-15:0/i-16:0/21:0) (SMP0266686)

Organism: Mus musculus
Category: Metabolite Pathway / Metabolic

## Description
Cardiolipin (CL) is an important component of the inner mitochondrial membrane where it constitutes about 20% of the total lipid composition. It is essential for the optimal function of numerous enzymes that are involved in mitochondrial energy metabolism (Wikipedia). Cardiolipin biosynthesis occurs mainly in the mitochondria, but there also exists an alternative synthesis route for CDP-diacylglycerol that takes place in the endoplasmic reticulum. This second route may supplement this pathway. All membrane-localized enzymes are coloured dark green in the image. First, dihydroxyacetone phosphate (or glycerone phosphate) from glycolysis is used by the cytosolic enzyme glycerol-3-phosphate dehydrogenase [NAD(+)] to synthesize sn-glycerol 3-phosphate. Second, the mitochondrial outer membrane enzyme glycerol-3-phosphate acyltransferase esterifies an acyl-group to the sn-1 position of sn-glycerol 3-phosphate to form 1-acyl-sn-glycerol 3-phosphate (lysophosphatidic acid or LPA). Third, the enzyme 1-acyl-sn-glycerol-3-phosphate acyltransferase converts LPA into phosphatidic acid (PA or 1,2-diacyl-sn-glycerol 3-phosphate) by esterifying an acyl-group to the sn-2 position of the glycerol backbone. PA is then transferred to the inner mitochondrial membrane to continue cardiolipin synthesis. Fourth, magnesium-dependent phosphatidate cytidylyltransferase catalyzes the conversion of PA into CDP-diacylglycerol. Fifth, CDP-diacylglycerol--glycerol-3-phosphate 3-phosphatidyltransferase synthesizes phosphatidylglycerophosphate (PGP). Sixth, phosphatidylglycerophosphatase and protein-tyrosine phosphatase dephosphorylates PGP to form phosphatidylglycerol (PG). Last, cardiolipin synthase catalyzes the synthesis of cardiolipin by transferring a phosphatidyl group from a second CDP-diacylglycerol to PG. It requires a divalent metal cation cofactor.

## References
PMID 3027100, PMID 3755721, PMID 3015943, PMID 1721057, PMID 16682971, PMID 16141072